De Novo Triacylglycerol Biosynthesis TG(10:0/i-15:0/i-16:0) (SMP0101566, PW102606)

Organism: Mus musculus
Category: Metabolic

Description
A triglyceride (TG, triacylglycerol, TAG, or triacylglyceride) is an ester derived from glycerol and three fatty acids. Triglycerides are the main constituents of body fat in humans and other animals, as well as vegetable fat. They are also present in the blood to enable the bidirectional transference of adipose fat and blood glucose from the liver, and are a major component of human skin oils (Wikipedia). De novo biosynthesis of triglycerides is also known as the phosphatidic acid pathway, and it is mainly associated with the liver and adipose tissue. All membrane-localized enzymes are coloured dark green in the image. First, dihydroxyacetone phosphate (or glycerone phosphate) from glycolysis is used by the cytosolic enzyme glycerol-3-phosphate dehydrogenase [NAD(+)] to synthesize sn-glycerol 3-phosphate. Second, the mitochondrial outer membrane enzyme glycerol-3-phosphate acyltransferase esterifies an acyl-group to the sn-1 position of sn-glycerol 3-phosphate to form 1-acyl-sn-glycerol 3-phosphate (lysophosphatidic acid or LPA). The next three steps are localized to the endoplasmic reticulum membrane. The enzyme 1-acyl-sn-glycerol-3-phosphate acyltransferase converts LPA into phosphatidic acid (1,2-diacyl-sn-glycerol 3-phosphate) by esterifying an acyl-group to the sn-2 position of the glycerol backbone. Next, magnesium-dependent phosphatidate phosphatase catalyzes the conversion of phosphatidic acid into diacylglycerol. Last, the enzyme diacylglycerol O-acyltransferase synthesizes triacylglycerol from diacylglycerol and a fatty acyl-CoA.

Reactions and transport
1. NADH + Dihydroxyacetone phosphate + Hydrogen Ion => NAD + Glycerol 3-phosphate; catalyst: Glycerol-3-phosphate dehydrogenase [NAD(+)], cytoplasmic (Gpd1)
2. Decanoyl-CoA + Glycerol 3-phosphate => Coenzyme A + LPA(10:0/0:0); catalyst: Glycerol-3-phosphate acyltransferase 1, mitochondrial (Gpam)
3. Transport: LPA(10:0/0:0) [Mitochondrial Outer Membrane] => LPA(10:0/0:0) [Endoplasmic Reticulum Membrane]
4. Isopentadecanoyl-CoA + LPA(10:0/0:0) => Coenzyme A + PA(10:0/i-15:0); catalyst: 1-acyl-sn-glycerol-3-phosphate acyltransferase beta (Agpat2)
5. Water + PA(10:0/i-15:0) => DG(10:0/i-15:0/0:0) + Phosphate; catalyst: Phosphatidate phosphatase LPIN1 (Lpin1)
6. DG(10:0/i-15:0/0:0) + Isohexadecanoyl-CoA => Coenzyme A + TG(10:0/i-15:0/i-16:0); catalyst: Diacylglycerol O-acyltransferase 1 (Dgat1)

Linked pathways
Glycolysis via Dihydroxyacetone phosphate

Proteins
Diacylglycerol O-acyltransferase 1 (Dgat1, Q9Z2A7); Glycerol-3-phosphate acyltransferase 1, mitochondrial (Gpam, Q61586); Phosphatidate phosphatase LPIN1 (Lpin1, Q91ZP3); 1-acyl-sn-glycerol-3-phosphate acyltransferase beta (Agpat2, Q8K3K7); Glycerol-3-phosphate dehydrogenase [NAD(+)], cytoplasmic (Gpd1, P13707)

Metabolites
Coenzyme A; DG(10:0/i-15:0/0:0); Decanoyl-CoA; Dihydroxyacetone phosphate; Glycerol 3-phosphate; Hydrogen Ion; Isohexadecanoyl-CoA; Isopentadecanoyl-CoA; LPA(10:0/0:0); NAD; NADH; PA(10:0/i-15:0); Phosphate; TG(10:0/i-15:0/i-16:0); Water